NAD metabolism in Clostridium botulinum E1 str. 'BoNT E Beluga'
Subsystem of AGORA 1.03 Clostridium botulinum E1 str. 'BoNT E Beluga', a genome-scale metabolic model of Clostridium botulinum E1 str. 'BoNT E Beluga'. It holds 21 reactions and 19 genes.

reaction | equation | compartment | EC | gene rule | PMID
L-aspartate oxidase | L-aspartate(1-) + H2O + O2 -> Hydrogen peroxide + Ammonium + Oxaloacetate | cytosol | 1.4.3.16, 1.4.3.2 | g.2143.peg.3305 | -
L-aspartate oxidase | L-aspartate(1-) + O2 -> Hydrogen peroxide + H+ + Iminoaspartate | cytosol | 1.4.3.16 | g.2143.peg.3305 | -
quinolinate synthase | Dihydroxyacetone phosphate + Iminoaspartate -> 2 H2O + phosphate + quinolinate(2-) | cytosol | 2.5.1.72 | 536233.3.peg.555 | -
Nicotinate-Nucleotide Diphosphorylase (Carboxylating) | 2 H+ + 5-Phospho-alpha-D-ribose 1-diphosphate + quinolinate(2-) -> CO2 + Nicotinate D-ribonucleotide + Diphosphate | cytosol | 2.4.2.19 | 536233.3.peg.557 | -
Nicotinate-Nucleotide Adenylyltransferase | ATP + H+ + Nicotinate D-ribonucleotide -> Deamino-NAD+ + Diphosphate | cytosol | 2.7.7.1, 2.7.7.18 | 536233.3.peg.3126 | -
NAD synthase (nh3) | ATP + Deamino-NAD+ + Ammonium -> AMP + H+ + NAD+ + Diphosphate | cytosol | 6.3.1.5, 6.3.5.1 | 536233.3.peg.2667 | -
NAD Synthase (Glutamine-Hydrolysing) | ATP + Deamino-NAD+ + L-glutamine + H2O -> AMP + L-glutamate(1-) + H+ + NAD+ + Diphosphate | cytosol | 6.3.5.1 | g.2143.peg.1033 | -
Deamino-NAD+ Nucleotidohydrolase | Deamino-NAD+ + H2O <-> AMP + 2 H+ + Nicotinate D-ribonucleotide | cytosol | - | - | -
Nicotinate-nucleotide dimethylbenzimidazole phosphoribosyltransferase | 5,6-Dimethylbenzimidazole + Nicotinate D-ribonucleotide -> N1-(5-Phospho-alpha-D-ribosyl)-5,6-dimethylbenzimidazole + H+ + Nicotinate | cytosol | 2.4.2.21 | g.2143.peg.3417 | -
NAPRTase | H+ + Nicotinate + 5-Phospho-alpha-D-ribose 1-diphosphate -> Nicotinate D-ribonucleotide + Diphosphate | cytosol | 2.4.2.11 | g.2143.peg.3071 | -
Nicotinate D-Ribonucleotide Phosphohydrolase | H2O + Nicotinate D-ribonucleotide -> Nicotinate D-ribonucleoside + phosphate | cytosol | 3.1.3.-, 3.1.3.5 | g.2143.peg.3172 or g.2143.peg.122 | -
nucleotide phosphatase | H+ + Nicotinate + alpha-D-Ribose 1-phosphate <-> Nicotinate D-ribonucleoside + phosphate | cytosol | 2.4.2.1 | g.2143.peg.3104 or g.2143.peg.1173 or g.2143.peg.1526 | -
Nicotinate D-Ribonucleotide:Pyrophosphate Phosphoribosyltransferase | Nicotinate D-ribonucleotide + Diphosphate <-> H+ + Nicotinate + 5-Phospho-alpha-D-ribose 1-diphosphate | cytosol | - | - | -
L-aspartate oxidase | L-aspartate(1-) + FMN -> Reduced FMN + H+ + Iminoaspartate | cytosol | - | 536233.3.peg.556 | -
NAD Kinase | ATP + NAD+ -> ADP + H+ + NADP+ | cytosol | 2.7.1.23 | g.2143.peg.391 | -
NAD kinase (dTTP) | dTTP + NAD+ -> dTDP + H+ + NADP+ | cytosol | 2.7.1.23 | g.2143.peg.391 | -
nicotinamide-nucleotide adenylyltransferase | ATP + H+ + NMN -> NAD+ + Diphosphate | cytosol | 2.7.7.1, 2.7.7.18 | g.2143.peg.2260 | -
nicotinamide-nucleotide amidase | H2O + NMN -> Ammonium + Nicotinate D-ribonucleotide | cytosol | 3.5.1.42 | ((g.2143.peg.283)) or ((g.2143.peg.283)) | -
NMN phosphatase | ADP + H+ + NMN -> ATP + N-Ribosylnicotinamide | cytosol | - | g.2143.peg.1392 | -
Purine-Nucleoside Phosphorylase | phosphate + N-Ribosylnicotinamide <-> H+ + Nicotinamide + alpha-D-Ribose 1-phosphate | cytosol | 2.4.2, 2.4.2.1 | g.2143.peg.3104 or g.2143.peg.1173 or g.2143.peg.1526 | -
nicotinamidase | H2O + Nicotinamide -> Nicotinate + Ammonium | cytosol | 3.5.1.19 | g.2143.peg.1247 | -